One subsystem of EMBL GEMs Aerococcus viridans CCUG4311, a genome-scale metabolic model of Aerococcus viridans CCUG4311: 7 reactions and 3 genes.
The model file names no subsystems; reactions are grouped by the subsystem or pathway that their identifiers have in BiGG, VMH, KEGG or MetaCyc, so a group may be only a fragment of its pathway.

reaction | equation | compartment | EC | gene rule | PMID
4 hydroxyphenylacetate 3 monooxygenase FADH2 | FADH2 + O2 + 4-Hydroxyphenylacetate → FAD + H2O + 3-4-Dihydroxyphenylacetate | cytosol | 1.14.14.9 | - | -
3 4 dihydroxyphenylacetate 2 3 dioxygenase | O2 + 3-4-Dihydroxyphenylacetate → H+ + 2-Hydroxy-5-carboxymethylmuconate-Semialdehyde | cytosol | 1.13.11.15 | - | -
4 carboxy 2 hydroxymuconate 6 semialdehyde dehydrogenase | H2O + NAD+ + 2-Hydroxy-5-carboxymethylmuconate-Semialdehyde → 2 H+ + NADH + 5-Carboxymethyl-2-hydroxymuconate | cytosol | 1.2.1.60 | - | -
5 carboxymethyl 2 hydroxymuconate delta isomerase | 5-Carboxymethyl-2-hydroxymuconate → 5-Carboxy-2-oxohept-3-enedioate | cytosol | 5.3.3.10 | - | -
5 carboxy 2 oxohept 3 enedioate decarboxylation | H+ + 5-Carboxy-2-oxohept-3-enedioate → CO2 + 2-Hydroxyhepta-2-4-dienedioate | cytosol | - | AWM76_RS06250 | -
2hh24dd hydratase | H2O + 2-Hydroxyhepta-2-4-dienedioate → 4-Hydroxy-2-ketopimelate | cytosol | - | AWM76_RS09545 | -
4h2kpi Lyase | 4-Hydroxy-2-ketopimelate → Pyruvate + Succinic semialdehyde | cytosol | 4.1.2.52 | AWM76_RS09525 | -

Subsystem: 4 hydroxyphenylacetate catabolism